NT5013 (franciscozorrilla/melanie_screen_GEMs): Fatty acid activation
Organism: an organism or community that the file does not name
3 reactions and 2 genes.
The model file names no subsystems; reactions are grouped by the subsystem or pathway that their identifiers have in BiGG, VMH, KEGG or MetaCyc, so a group may be only a fragment of its pathway.

reaction | equation | compartment | EC | gene rule | PMID
FACOAL160: Fatty acid  CoA ligase  hexadecanoate | ATP + Coenzyme A + Hexadecanoate (n-C16:0) => AMP + Palmitoyl-CoA (n-C16:0CoA) + Diphosphate | cytosol | 6.2.1.3 | NZ_CABKNR010000011_1_107 or NZ_CABKNR010000014_1_48 | -
FACOAL161: Fatty acid  CoA ligase  hexadecenoate | ATP + Coenzyme A + Hexadecenoate (n-C16:1) => AMP + Hexadecenoyl-CoA (n-C16:1CoA) + Diphosphate | cytosol | - | NZ_CABKNR010000011_1_107 | -
FACOAL181: Fatty acid  CoA ligase  octadecenoate | ATP + Coenzyme A + Octadecenoate (n-C18:1) => AMP + Octadecenoyl-CoA (n-C18:1CoA) + Diphosphate | cytosol | - | NZ_CABKNR010000011_1_107 | -

Genes: NZ_CABKNR010000011_1_107, NZ_CABKNR010000014_1_48